84112.3 (emmamglass/Bacterial_Pathogens_GENRE_Database): Lysine biosynthesis
Organism: Eggerthella lenta
10 reactions and 20 genes.
The model file names no subsystems; reactions are grouped by the subsystem or pathway that their identifiers have in BiGG, VMH, KEGG or MetaCyc, so a group may be only a fragment of its pathway.
Gene identifiers with a prefix, such as sti:Sthe_2225, appear to be sequence matches in KEGG and can belong to other species.

- 2-Oxoglutarate + L-2-Aminoadipate ⇌ 2-Oxoadipate + L-Glutamate in the cytosol. 2-Aminoadipic Aminotransferase (EC 2.6.1.39), encoded by sti:Sthe_2225 or kbs:EPA93_25850 or mas:Mahau_2250 or plab:C6361_16920 or scd:Spica_0930 or cad:Curi_c14420.
- 2-Oxoglutarate + N-Succinyl-L-2,6-diaminopimelate ⇌ N-Succinyl-L-2-amino-6-oxopimelate + L-Glutamate in the cytosol. N-Succinyl-L-2,6-Diaminoheptanedioate:2-Oxoglutarate Amino-Transferase (EC 2.6.1.17), encoded by ele:Elen_2341.
- N-Succinyl-L-2,6-diaminopimelate + H2O ⇌ LL-2,6-Diaminopimelate + Succinate in the cytosol. N-Succinyl-LL-2,6-diaminoheptanedioate amidohydrolase (EC 3.5.1.18), encoded by eyy:EGYY_01560 or ajo:RZ95_12160 or ppar:A8F97_12045 or pws:A7983_01480.
- LL-2,6-Diaminopimelate ⇌ meso-2,6-Diaminopimelate in the cytosol. DAPE (EC 5.1.1.7), no gene assigned.
- meso-2,6-Diaminopimelate + UDP-N-acetylmuramoyl-L-alanyl-D-glutamate + ATP → UDP-N-acetylmuramoyl-L-alanyl-D-gamma-glutamyl-meso-2-6-diaminopimelate + ADP + Phosphate + H+ in the cytosol. Udp-N-Acetylmuramoyl-L-Alanyl-D-Glutamate:(L)-Meso-2,6-Diaminoheptanedioate Gamma-Ligase (Adp-Forming) (EC 6.3.2.13), encoded by ele:Elen_2100.
- Ala-Ala + UDP-N-acetylmuramoyl-L-alanyl-D-gamma-glutamyl-meso-2-6-diaminopimelate + ATP ⇌ UDP-N-acetylmuramoyl-L-alanyl-D-glutamyl-6-carboxy-L-lysyl-D-alanyl- D-alanine + ADP + Phosphate + H+ in the cytosol. UDP-N-acetylmuramoyl-L-alanyl-D-glutamyl-meso-2,6-diaminopimeloyl-D-alanyl-D-alanine synthetase (EC 6.3.2.10, 6.3.2.15), encoded by halk:CUU95_12670 or net:Neut_0908 or ele:Elen_2099.
- H+ + meso-2,6-Diaminopimelate → CO2 + L-Lysine in the cytosol. DAP-decarboxylase (EC 4.1.1.20), encoded by ele:Elen_0279 or ele:Elen_2183.
- H2O + NADP + meso-2,6-Diaminopimelate ⇌ L-2-Amino-6-oxopimelate + NADPH + NH3 + H+ in the cytosol. meso-2,6-diaminoheptanedioate:NADP+ oxidoreductase (deaminating) (EC 1.4.1.16), encoded by ele:Elen_0753.
- tetrahydrodipicolinate + NAD ⇌ Dihydrodipicolinate + NADH + H+ in the cytosol. (S)-2,3,4,5-tetrahydropyridine-2,6-dicarboxylate:NAD(P)+ oxidoreductase (EC 1.3.1.26), encoded by ele:Elen_0454 or ele:Elen_1627.
- NADP + tetrahydrodipicolinate ⇌ NADPH + H+ + Dihydrodipicolinate in the cytosol. (S)-2,3,4,5-tetrahydropyridine-2,6-dicarboxylate:NAD(P)+ oxidoreductase (EC 1.3.1.26), encoded by ele:Elen_0454 or ele:Elen_1627.

Genes: halk:CUU95_12670, net:Neut_0908, ele:Elen_2099, ele:Elen_2100, sti:Sthe_2225, kbs:EPA93_25850, mas:Mahau_2250, plab:C6361_16920, scd:Spica_0930, cad:Curi_c14420, eyy:EGYY_01560, ajo:RZ95_12160, ppar:A8F97_12045, pws:A7983_01480, ele:Elen_0279, ele:Elen_2183, ele:Elen_0454, ele:Elen_1627, ele:Elen_2341, ele:Elen_0753